Phenylalanine, tyrosine and tryptophan biosynthesis in Streptococcus equi subsp. zooepidemicus
Subsystem of 40041.89 (emmamglass/Bacterial_Pathogens_GENRE_Database), a genome-scale metabolic model of Streptococcus equi subsp. zooepidemicus. It holds 14 reactions and 18 genes.
The model file names no subsystems; reactions are grouped by the subsystem or pathway that their identifiers have in BiGG, VMH, KEGG or MetaCyc, so a group may be only a fragment of its pathway.
Identifiers like sezo:SeseC_00858 are KEGG genes, often of other species, which seem to stand in for this genome's matching genes.

1. ATP:shikimate 3-phosphotransferase, EC 2.7.1.71
   Shikimate + ATP ⇌ 3-phosphoshikimate + ADP + H+  (cytosol)
   Genes: sezo:SeseC_00858

2. 3-Phosphoshikimate 1-Carboxyvinyltransferase, EC 2.5.1.19
   Phosphoenolpyruvate + 3-phosphoshikimate → 5-O--1-Carboxyvinyl-3-phosphoshikimate + Phosphate  (cytosol)
   Genes: seq:SZO_13020

3. Chorismate Synthase, EC 4.2.3.5
   5-O--1-Carboxyvinyl-3-phosphoshikimate → Phosphate + Chorismate  (cytosol)
   Genes: seu:SEQ_0992

4. ANS, EC 4.1.3.27
   Chorismate + L-Glutamine → Pyruvate + L-Glutamate + H+ + Anthranilate  (cytosol)
   Genes: seu:SEQ_2031 or sen:SACE_5354

5. ANPRT, EC 2.4.2.18
   Anthranilate + PRPP → N-5-phosphoribosyl-anthranilate + PPi + H+  (cytosol)
   Genes: daa:AKL17_1428

6. Chorismate Pyruvate-Lyase (Amino-Accepting; Anthranilate-Forming), EC 4.1.3.27
   NH3 + Chorismate → H2O + Pyruvate + H+ + Anthranilate  (cytosol)
   Genes: seu:SEQ_2031 or sen:SACE_5354

7. Chorismate Mutase, EC 5.4.99.5
   Chorismate → Prephenate  (cytosol)
   Genes: sez:Sez_0751

8. Prephenate Dehydratase, EC 4.2.1.51, 4.2.1.91
   Prephenate + H+ → H2O + CO2 + Phenylpyruvate  (cytosol)
   Genes: ipo:Ilyop_1568 or vfm:VFMJ11_1348 or pfz:AV641_12280 or sfj:SAMEA4384070_4419 or yre:HEC60_22485 or bof:FQV39_19300

9. L-arogenate:2-oxoglutarate aminotransferase, EC 2.6.1.57, 2.6.1.78
   Oxaloacetate + Pretyrosine ⇌ L-Aspartate + Prephenate  (cytosol)
   Genes: mdv:C5Q96_00430

10. L-Arogenate hydro-lyase (decarboxylating), EC 4.2.1.51, 4.2.1.91
   Pretyrosine + H+ → H2O + CO2 + L-Phenylalanine  (cytosol)
   Genes: ipo:Ilyop_1568 or vfm:VFMJ11_1348 or pfz:AV641_12280 or sfj:SAMEA4384070_4419 or yre:HEC60_22485 or bof:FQV39_19300

11. Shikimate 5-Dehydrogenase, EC 1.1.1.25, 1.1.1.282
   NADP + Shikimate ⇌ NADPH + H+ + 3-Dehydroshikimate  (cytosol)
   Genes: seq:SZO_04610

12. 3-DEHYDROQUINATE-DEHYDRATASE-RXN, EC 4.2.1.10
   5-Dehydroquinate ⇌ 3-Dehydroshikimate + H2O  (cytosol)
   Genes: seq:SZO_10980

13. Dahpsyn-Rxn.N, EC 2.5.1.54, 4.1.2.15
   H2O + Phosphoenolpyruvate + D-Erythrose4-phosphate → DAHP + Phosphate  (cytosol)
   Genes: sez:Sez_1489

14. 3-Dehydroquinate-Synthase-Rxn.D, EC 4.2.3.4
   DAHP → Phosphate + 5-Dehydroquinate  (cytosol)
   Genes: seu:SEQ_1679

Genes: sezo:SeseC_00858, seq:SZO_10980, ipo:Ilyop_1568, vfm:VFMJ11_1348, pfz:AV641_12280, sfj:SAMEA4384070_4419, yre:HEC60_22485, bof:FQV39_19300, seq:SZO_13020, mdv:C5Q96_00430, seq:SZO_04610, daa:AKL17_1428, sez:Sez_1489, seu:SEQ_2031, sen:SACE_5354, sez:Sez_0751, seu:SEQ_0992, seu:SEQ_1679